One subsystem of Path2Models BMID000000140297, a genome-scale metabolic model of Oligotropha carboxidovorans (strain ATCC 49405 / DSM 1227 / OM5): 1 reaction and 1 gene.
The model assigns no subsystems; reactions are grouped by the KEGG pathway of their KEGG reaction, so a group may be only a fragment of its pathway. Arrows are two-way because the pipeline did not curate directions.

- pyruvate + salicylate <-> isochorismate(2-) in the intracellular. isochorismate pyruvate-lyase (salicylate-forming) (EC 4.2.99.21), encoded by OCAR_5798. KEGG R06602.

Subsystem: Biosynthesis of siderophore group nonribosomal peptides